One subsystem of L_lactis_3A (DriesClose/Validation-PaRMMoSaHN), a genome-scale metabolic model of an organism or community that the file does not name: 6 reactions and 4 genes.

1. fumarate reductase, EC 1.3.5.1
   Fumarate + Menaquinol 8 → Succinate + Menaquinone 8  (cytosol)
   Genes: (EABAIN_02060 or EABAIN_06650 or EABAIN_06655) and EABAIN_06000

2. fumarate reductase complex (i.e. FRD, involved in anaerobic respiration, repressed in aerobic respiration), EC 1.3.5.1
   Succinate + Ubiquinone-8 → Fumarate + Ubiquinol-8  (cytosol)

3. fumarate reductase, EC 1.3.5.1
   Fumarate + 2-Demethylmenaquinol 8 → Succinate + 2-Demethylmenaquinone 8  (cytosol)
   Genes: (EABAIN_02060 or EABAIN_06650 or EABAIN_06655) and EABAIN_06000

4. Succinic dehydrogenase, EC 1.3.5.1
   Succinate + Ubiquinone-6 → Fumarate + Ubiquinol-6  (cytosol)

5. succinate dehydrogenase (menaquinol 7:0 proton), EC 1.3.5.1
   Fumarate [cytosol] + mql7 [extracellular space] ⇌ Succinate [cytosol] + Menaquinone 7 [extracellular space]
   Genes: (EABAIN_02060 or EABAIN_06650 or EABAIN_06655) and EABAIN_06000

6. succinate dehydrogenase (methylmenaquinol 7: 0proton), EC 1.3.5.1
   Fumarate [cytosol] + methymenaquinol 7 [extracellular space] → Succinate [cytosol] + methylmenaquinone 7 [extracellular space]
   Genes: (EABAIN_02060 or EABAIN_06650 or EABAIN_06655) and EABAIN_06000

Subsystem: succinate to cytochrome bo oxidase electron transfer